A KEGG organism pathway
Organism: Brucella anthropi ATCC 49188 (Prokaryotes > Bacteria > Alphaproteobacteria > Brucella)
Derived from the reference map by orthology, which does not show that the pathway is active here.

## Reactions
- epsilon-Caprolactone => 6-Hydroxyhexanoic acid. epsilon-Caprolactone + H2O <=> 6-Hydroxyhexanoic acid (R03751, EC 3.1.1.17). Catalysed by gluconolactonase: Oant_3913.
- 5-Carboxy-2-pentenoyl-CoA => (3S)-3-Hydroxyadipyl-CoA. 5-Carboxy-2-pentenoyl-CoA + H2O <=> (3S)-3-Hydroxyadipyl-CoA (R06942, EC 4.2.1.17). Catalysed by enoyl-CoA hydratase: Oant_0715; 3-hydroxyacyl-CoA dehydrogenase / enoyl-CoA hydratase / 3-hydroxybutyryl-CoA epimerase: Oant_4031.
- (3S)-3-Hydroxyadipyl-CoA => 3-Oxoadipyl-CoA. (3S)-3-Hydroxyadipyl-CoA + NAD+ <=> 3-Oxoadipyl-CoA + NADH + H+ (R06941, EC 1.1.1.157, 1.1.1.35). Catalysed by 3-hydroxyacyl-CoA dehydrogenase: Oant_4803; 3-hydroxyacyl-CoA dehydrogenase / enoyl-CoA hydratase / 3-hydroxybutyryl-CoA epimerase: Oant_4031.

This pathway is Caprolactam degradation - Brucella anthropi ATCC 49188.
KEGG pathway oan00930
Class: Metabolism > Xenobiotics biodegradation and metabolism
